Pyrimidine metabolism in Anaerotignum propionicum DSM 1682
Subsystem of Anaerotignum_propionicum_DSM_1682_strain_X2_SEED_model (Waschina/gapseqEval), a genome-scale metabolic model of Anaerotignum propionicum DSM 1682. It holds 49 reactions and 40 genes.
The model file names no subsystems; reactions are grouped by the subsystem or pathway that their identifiers have in BiGG, VMH, KEGG or MetaCyc, so a group may be only a fragment of its pathway.

- ATP + CMP + H+ ⇌ ADP + CDP in the cytosol_0. ATP:CMP phosphotransferase (EC 2.7.4.14, 2.7.4.25), encoded by fig|991789.25.peg.806 or fig|991789.25.peg.2718.
- ATP + CDP ⇌ ADP + CTP in the cytosol_0. ATP CDP phosphotransferase (EC 2.7.4.6), encoded by fig|991789.25.peg.1831.
- CTP + trdrd → H2O + dCTP + trdox in the cytosol_0. 2 Deoxyuridine 5 triphosphate oxydized thioredoxin 2 oxidoreductase (EC 1.17.4.2), encoded by fig|991789.25.peg.3112 or fig|991789.25.peg.354 or fig|991789.25.peg.1354.
- ATP + dCDP ⇌ ADP + dCTP in the cytosol_0. ATP dCDP phosphotransferase (EC 2.7.4.6), encoded by fig|991789.25.peg.1831.
- 2 H2O + dCTP ⇌ PPi + NH3 + H+ + dUMP in the cytosol_0. dCTP aminohydrolase (dUMP-forming) (EC 3.5.4.30), encoded by fig|991789.25.peg.313.
- ATP + Deoxyuridine ⇌ ADP + H+ + dUMP in the cytosol_0. ATP:deoxyuridine 5'-phosphotransferase (EC 2.7.1.21), encoded by fig|991789.25.peg.257.
- ATP + H+ + dUMP ⇌ ADP + dUDP in the cytosol_0. ATP dUMP phosphotransferase (EC 2.7.4.4, 2.7.4.9), encoded by fig|991789.25.peg.1696 or fig|991789.25.peg.2477.
- ATP + dUDP ⇌ ADP + dUTP in the cytosol_0. ATP dUDP phosphotransferase (EC 2.7.4.6), encoded by fig|991789.25.peg.1831.
- H2O + dUTP → PPi + 2 H+ + dUMP in the cytosol_0. dUTP nucleotidohydrolase (EC 3.6.1.19, 3.6.1.23), encoded by fig|991789.25.peg.3114 or (fig|991789.25.peg.1416 or fig|991789.25.peg.1158).
- H2O + dUMP → Phosphate + Deoxyuridine in the cytosol_0. 2 Deoxyuridine 5 monophosphate phosphohydrolase (EC 3.1.3.5), encoded by fig|991789.25.peg.866.
- Phosphate + Deoxyuridine ⇌ Uracil + deoxyribose-1-phosphate in the cytosol_0. deoxyuridine:orthophosphate 2-deoxy-D-ribosyltransferase (EC 2.4.2.1, 2.4.2.23, 2.4.2.3), encoded by fig|991789.25.peg.194 or fig|991789.25.peg.717.
- Uracil + PRPP → PPi + H+ + UMP in the cytosol_0. UMP diphosphate phospho alpha D ribosyltransferase (EC 2.4.2.9), encoded by unknown gene and fig|991789.25.peg.2898.
- H2O + UMP → Phosphate + Uridine in the cytosol_0. Uridine 5'-monophosphate phosphohydrolase (EC 3.1.3.5), encoded by fig|991789.25.peg.866.
- Phosphate + Uridine ⇌ Uracil + Ribose 1-phosphate in the cytosol_0. Uridine phosphate alpha D ribosyltransferase (EC 2.4.2.2, 2.4.2.3), encoded by fig|991789.25.peg.717.
- Phosphate + Cytidine ⇌ Cytosine + Ribose 1-phosphate in the cytosol_0. Cytidine:orthophosphate alpha-D-ribosyltransferase (EC 2.4.2.2), encoded by fig|991789.25.peg.717.
- GTP + Uridine ⇌ GDP + H+ + UMP in the cytosol_0. GTP:uridine 5'-phosphotransferase (EC 2.7.1.48), encoded by fig|991789.25.peg.2819.
- ATP + H+ + UMP ⇌ ADP + UDP in the cytosol_0. ATP UMP phosphotransferase (EC 2.7.4.14, 2.7.4.22, 2.7.4.4), encoded by fig|991789.25.peg.1696 or fig|991789.25.peg.603 or fig|991789.25.peg.2477.
- ATP + Uridine ⇌ ADP + H+ + UMP in the cytosol_0. ATP:uridine 5'-phosphotransferase (EC 2.7.1.48), encoded by fig|991789.25.peg.2819.
- ITP + Uridine ⇌ H+ + IDP + UMP in the cytosol_0. ITP:uridine 5'-phosphotransferase (EC 2.7.1.48), encoded by fig|991789.25.peg.2819.
- ITP + Cytidine ⇌ CMP + H+ + IDP in the cytosol_0. ITP:cytidine 5'-phosphotransferase (EC 2.7.1.48), encoded by fig|991789.25.peg.2718 or fig|991789.25.peg.806.
- 5-10-Methylenetetrahydrofolate + dUMP → dTMP + Dihydrofolate in the cytosol_0. 5,10-Methylenetetrahydrofolate:dUMP C-methyltransferase (EC 2.1.1.45), encoded by fig|991789.25.peg.221.
- H2O + dTMP → Phosphate + Thymidine in the cytosol_0. Thymidylate 5'-phosphohydrolase (EC 3.1.3.35, 3.1.3.5), encoded by fig|991789.25.peg.866.
- ATP + Thymidine ⇌ ADP + H+ + dTMP in the cytosol_0. ATP:thymidine 5'-phosphotransferase (EC 2.7.1.21), encoded by fig|991789.25.peg.257.
- ATP + H+ + dTMP ⇌ ADP + dTDP in the cytosol_0. ATP:dTMP phosphotransferase (EC 2.7.4.12, 2.7.4.13, 2.7.4.9), encoded by fig|991789.25.peg.2894.
- ATP + dTDP ⇌ ADP + TTP in the cytosol_0. ATP dTDP phosphotransferase (EC 2.7.4.6), encoded by fig|991789.25.peg.1831.
- NADPH + H+ + trdox ⇌ NADP + trdrd in the cytosol_0. NADPH oxidized thioredoxin oxidoreductase (EC 1.6.4.5, 1.8.1.9), encoded by fig|991789.25.peg.2230.
- UTP + trdrd → H2O + dUTP + trdox in the cytosol_0. 2 Deoxyuridine 5 triphosphate oxydized thioredoxin 2 oxidoreductase (EC 1.17.4.2), encoded by fig|991789.25.peg.3112 or fig|991789.25.peg.354 or fig|991789.25.peg.1354.
- ATP + NH3 + UTP ⇌ ADP + Phosphate + CTP + 2 H+ in the cytosol_0. UTP:ammonia ligase(ADP-forming) (EC 6.3.4.2), encoded by fig|991789.25.peg.2904 or fig|991789.25.peg.3137.
- ATP + H+ + dCMP ⇌ ADP + dCDP in the cytosol_0. ATP dCMP phosphotransferase (EC 2.7.4.14, 2.7.4.25), encoded by fig|991789.25.peg.2718 or fig|991789.25.peg.806.
- H2O + dCMP → Phosphate + Deoxycytidine in the cytosol_0. 2'-Deoxycytidine 5'-monophosphate phosphohydrolase (EC 3.1.3.-, 3.1.3.5), encoded by fig|991789.25.peg.866.
- H2O + H+ + Deoxycytidine → NH3 + Deoxyuridine in the cytosol_0. Deoxycytidine aminohydrolase (EC 3.5.4.14, 3.5.4.5), encoded by fig|991789.25.peg.313 or fig|991789.25.peg.432.
- H2O + H+ + dCMP → NH3 + dUMP in the cytosol_0. dCMP aminohydrolase (EC 3.5.4.12), encoded by fig|991789.25.peg.748.
- PRPP + Orotate → PPi + H+ + Orotidylic acid in the cytosol_0. Orotidine 5 phosphate diphosphate phospho alpha D ribosyl transferase (EC 2.4.2.10), encoded by fig|991789.25.peg.2548 or fig|991789.25.peg.2540.
- H+ + Orotidylic acid → CO2 + UMP in the cytosol_0. orotidine 5 phosphate carboxy lyase UMP forming (EC 4.1.1.23), encoded by fig|991789.25.peg.2547.
- H2O + S-Dihydroorotate ⇌ H+ + N-Carbamoyl-L-aspartate in the cytosol_0. (S)-Dihydroorotate amidohydrolase (EC 3.5.2.3), encoded by fig|991789.25.peg.2395 or fig|991789.25.peg.2543.
- H2O + CMP → Phosphate + Cytidine in the cytosol_0. Cytidine-5'-monophosphate phosphohydrolase (EC 3.1.3.5, 3.1.3.91), encoded by fig|991789.25.peg.866.
- GTP + Cytidine ⇌ GDP + CMP + H+ in the cytosol_0. GTP:cytidine 5'-phosphotransferase (EC 2.7.1.-, 2.7.1.48), encoded by fig|991789.25.peg.2819.
- ATP + Cytidine ⇌ ADP + CMP + H+ in the cytosol_0. ATP:cytidine 5'-phosphotransferase (EC 2.7.1.-, 2.7.1.213, 2.7.1.48), encoded by fig|991789.25.peg.2819.
- UTP + Cytidine ⇌ UDP + CMP + H+ in the cytosol_0. UTP:cytidine 5'-phosphotransferase (EC 2.7.1.48), encoded by fig|991789.25.peg.2819.
- H2O + H+ + Cytidine → NH3 + Uridine in the cytosol_0. Cytidine aminohydrolase (EC 3.5.4.5), encoded by fig|991789.25.peg.313 or fig|991789.25.peg.432.
- H2O + UppppU → UTP + H+ + UMP in the cytosol_0. P1 P4 bis5 uridyl tetraphosphate uridylohydrolase (EC 3.6.1.17), encoded by fig|991789.25.peg.153.
- H2O + ATP + L-Glutamine + UTP → ADP + Phosphate + L-Glutamate + CTP + 2 H+ in the cytosol_0. UTP L glutamine amido ligase ADP forming (EC 6.3.4.2), encoded by fig|991789.25.peg.2904 or fig|991789.25.peg.3137.
- ATP + UDP ⇌ ADP + UTP in the cytosol_0. ATP UDP phosphotransferase (EC 2.7.4.6), encoded by fig|991789.25.peg.1831.
- H2O + 2 ATP + L-Glutamine + H2CO3 → 2 ADP + Phosphate + L-Glutamate + 2 H+ + Carbamoylphosphate in the cytosol_0. hydrogen carbonate L glutamine amido ligase ADP forming carbamate phosphorylating (EC 6.3.5.5), encoded by fig|991789.25.peg.32 and (fig|991789.25.peg.31 or fig|991789.25.peg.2544).
- L-Aspartate + Carbamoylphosphate → Phosphate + H+ + N-Carbamoyl-L-aspartate in the cytosol_0. Carbamoyl-phosphate:L-aspartate carbamoyltransferase (EC 2.1.3.2), encoded by (fig|991789.25.peg.2549 or fig|991789.25.peg.2396) or fig|991789.25.peg.2550.
- H2O + Hydrouracil → H+ + 3-Ureidopropanoate in the cytosol_0. 5,6-Dihydrouracil amidohydrolase (EC 3.5.2.2), encoded by fig|991789.25.peg.2346.
- H2O + 2 H+ + 3-Ureidopropanoate → CO2 + NH3 + beta-Alanine in the cytosol_0. N-Carbamoyl-beta-alanine amidohydrolase (EC 3.5.1.6), encoded by fig|991789.25.peg.2343.
- H2O + Dihydrothymine → H+ + 3-Ureidoisobutyrate in the cytosol_0. 5,6-Dihydrothymine amidohydrolase (EC 3.5.2.2), encoded by fig|991789.25.peg.2346.
- H2O + 2 H+ + 3-Ureidoisobutyrate → CO2 + NH3 + 3-Aminoisobutanoate in the cytosol_0. 3-Ureidoisobutyrate amidohydrolase (EC 3.5.1.6), encoded by fig|991789.25.peg.2343.

Genes: fig|991789.25.peg.806, fig|991789.25.peg.2718, fig|991789.25.peg.1831, fig|991789.25.peg.2343, fig|991789.25.peg.866, fig|991789.25.peg.3112, fig|991789.25.peg.354, fig|991789.25.peg.1354, fig|991789.25.peg.2547, fig|991789.25.peg.748, fig|991789.25.peg.2548, fig|991789.25.peg.2540, fig|991789.25.peg.2395, fig|991789.25.peg.2543, fig|991789.25.peg.2819, fig|991789.25.peg.257, fig|991789.25.peg.2898, fig|991789.25.peg.2904, fig|991789.25.peg.3137, fig|991789.25.peg.2549, fig|991789.25.peg.2396, fig|991789.25.peg.2550, fig|991789.25.peg.153, fig|991789.25.peg.32, fig|991789.25.peg.31, fig|991789.25.peg.2544, fig|991789.25.peg.313, fig|991789.25.peg.717, fig|991789.25.peg.1696, fig|991789.25.peg.2477, fig|991789.25.peg.432, fig|991789.25.peg.2346, fig|991789.25.peg.603, fig|991789.25.peg.194, fig|991789.25.peg.3114, fig|991789.25.peg.1416, fig|991789.25.peg.1158, fig|991789.25.peg.2894, fig|991789.25.peg.2230, fig|991789.25.peg.221